One subsystem of Genome-scale model of Yarrowia lipolytica W29 (yhong075-sketch/iyali26_gem), a genome-scale metabolic model of Yarrowia lipolytica: 16 reactions.

1. lipid pseudoreaction
   5.6e-05 14-demethyllanosterol + 0.000125 ergosta-5,7,22,24(28)-tetraen-3beta-ol + 1.5e-05 zymosterol + 9.6e-05 episterol + 0.000114 fecosterol + 3.2e-05 lanosterol + 0.0056 ergosterol + 0.000417 complex sphingolipid + 0.001583 1-phosphatidyl-1D-myo-inositol + 0.000812 ergosterol ester + 0.000206 fatty acid + 0.00039 phosphatidyl-L-serine + 0.00288 phosphatidylcholine + 0.000697 phosphatidylethanolamine + 0.000781 triglyceride => lipid  (cytoplasm) Closed in the default model.

2. yeast 5 biomass pseudoreaction
   0.00180976 H2O + 8.179e-06 L-glutamate + 1.52593e-06 L-methionine + 1.55645e-06 AMP + 1.09562e-07 dAMP + 1.55645e-06 GMP + 1.52593e-06 CMP + 1.08952e-05 L-alanine + 8.179e-06 L-glutamine + 0.00180976 ATP + 2.04475e-06 UMP + 5.24921e-06 L-aspartate + 9.91857e-06 L-glycine + 7.14137e-07 trehalose + 4.15054e-06 L-arginine + 5.24921e-06 L-asparagine + 7.75174e-06 L-serine + 1.30925e-06 L-cysteine + 7.41604e-08 dCMP + 7.41604e-08 dGMP + 1.09562e-07 dTMP + 1.58392e-05 glycogen + 2.2889e-06 L-histidine + 5.24921e-06 L-isoleucine + 3.93691e-06 L-proline + 6.01218e-06 L-threonine + 8.54523e-07 L-tryptophan + 7.62967e-06 L-leucine + 7.29396e-06 L-lysine + 3.47913e-06 L-phenylalanine + 2.74668e-08 riboflavin + 6.10373e-07 sulphate + 2.94505e-06 L-tyrosine + 7.8433e-06 L-valine + 3.47913e-05 (1-3)-beta-D-glucan + 2.50558e-05 mannan + 3.05187e-05 lipid => 0.00179145 H+_p+1 + 0.00180976 phosphate + 0.00180976 ADP + 3.05187e-05 biomass  (cytoplasm)

3. yeast 6 biomass pseudoreaction
   1.1348 (1-6)-beta-D-glucan [endosome] + 59.276 H2O [cytoplasm] + 0.046 AMP [cytoplasm] + 0.0036 dAMP [cytoplasm] + 0.046 GMP [cytoplasm] + 0.0447 CMP [cytoplasm] + 59.276 ATP [cytoplasm] + 0.0599 UMP [cytoplasm] + 0.4588 Ala-tRNA(Ala) [cytoplasm] + 0.0234 trehalose [cytoplasm] + 0.1607 Arg-tRNA(Arg) [cytoplasm] + 0.1017 Asn-tRNA(Asn) [cytoplasm] + 0.2975 Asp-tRNA(Asp) [cytoplasm] + 0.0066 Cys-tRNA(Cys) [cytoplasm] + 0.0024 dCMP [cytoplasm] + 0.0024 dGMP [cytoplasm] + 0.0036 dTMP [cytoplasm] + 0.5185 glycogen [cytoplasm] + 0.1054 Gln-tRNA(Gln) [cytoplasm] + 0.3018 Glu-tRNA(Glu) [cytoplasm] + 0.2904 Gly-tRNA(Gly) [cytoplasm] + 0.0663 His-tRNA(His) [cytoplasm] + 0.1927 Ile-tRNA(Ile) [cytoplasm] + 0.2964 Leu-tRNA(Leu) [cytoplasm] + 0.2862 Lys-tRNA(Lys) [cytoplasm] + 0.0507 Met-tRNA(Met) [cytoplasm] + 0.1339 Phe-tRNA(Phe) [cytoplasm] + 0.1647 Pro-tRNA(Pro) [cytoplasm] + 0.00099 riboflavin [cytoplasm] + 0.1854 Ser-tRNA(Ser) [cytoplasm] + 0.02 sulphate [cytoplasm] + 0.1914 Thr-tRNA(Thr) [cytoplasm] + 0.0284 Trp-tRNA(Trp) [cytoplasm] + 0.102 Tyr-tRNA(Tyr) [cytoplasm] + 0.2646 Val-tRNA(Val) [cytoplasm] + 1.1348 (1-3)-beta-D-glucan [cytoplasm] + 0.8079 mannan [cytoplasm] + lipid [cytoplasm] => 59.305 H+_p+1 [cytoplasm] + 58.7 phosphate [cytoplasm] + 59.276 ADP [cytoplasm] + 0.4588 tRNA(Ala) [cytoplasm] + 0.1607 tRNA(Arg) [cytoplasm] + 0.1017 tRNA(Asn) [cytoplasm] + 0.2975 tRNA(Asp) [cytoplasm] + 0.0066 tRNA(Cys) [cytoplasm] + 0.1054 tRNA(Gln) [cytoplasm] + 0.3018 tRNA(Glu) [cytoplasm] + 0.2904 tRNA(Gly) [cytoplasm] + 0.0663 tRNA(His) [cytoplasm] + 0.1927 tRNA(Ile) [cytoplasm] + 0.2964 tRNA(Leu) [cytoplasm] + 0.2862 tRNA(Lys) [cytoplasm] + 0.0507 tRNA(Met) [cytoplasm] + 0.1339 tRNA(Phe) [cytoplasm] + 0.1647 tRNA(Pro) [cytoplasm] + 0.1854 tRNA(Ser) [cytoplasm] + 0.1914 tRNA(Thr) [cytoplasm] + 0.0284 tRNA(Trp) [cytoplasm] + 0.102 tRNA(Tyr) [cytoplasm] + 0.2646 tRNA(Val) [cytoplasm] + biomass [cytoplasm] Closed in the default model.

4. Amino acid composition
   0.316 L-glutamate + 0.148 L-methionine + 0.388 L-alanine + 0.316 L-glutamine + 0.259 L-aspartate + 0.283 L-glycine + 0.229 L-arginine + 0.259 L-asparagine + 0.269 L-serine + 0.047 L-cysteine + 0.148 L-histidine + 0.21 L-isoleucine + 0.225 L-proline + 0.292 L-threonine + 0.047 L-tryptophan + 0.421 L-leucine + 0.334 L-lysine + 0.229 L-phenylalanine + 0.148 L-tyrosine + 0.292 L-valine => protein  (cytoplasm)

5. xBIOMASS
   86.7881 H2O + 0.0757 AMP + 0.0383 dAMP + 0.093 GMP + 0.0578 CMP + 86.7881 ATP + 0.0623 UMP + 0.0032 trehalose + 0.4068 chitin + 0.0377 dCMP + 0.0377 dGMP + 0.0383 dTMP + 0.4415 (1-3)-beta-D-glucan + 0.1104 mannan + protein + lipids => 86.7881 H+_p+1 + 86.7881 phosphate + 86.7881 ADP + biomass  (cytoplasm)

6. Non-growth associated maintenance (NGAM)
   ATP + H2O => phosphate + ADP  (cytoplasm)

7. Acyl-CoAs pool
   0.472255 oleoyl-CoA + 0.002751 lauroyl-CoA + 0.001834 myristoyl-CoA + 0.17423 palmitoyl-CoA + 0.038514 stearoyl-CoA + 0.182483 linoleoyl-CoA + 0.078933 palmitoleoyl-CoA <=> 0.951 acyl-CoA  (endosomal membrane)

8. Acyl-CoAs pool
   0.002751 lauroyl-CoA + 0.001834 myristoyl-CoA + 0.17423 palmitoyl-CoA + 0.038514 stearoyl-CoA + 0.472255 oleoyl-CoA + 0.182483 linoleoyl-CoA + 0.078933 palmitoleoyl-CoA <=> 0.951 acyl-CoA  (lipid particle)

9. Acyl-CoAs pool
   0.472255 oleoyl-CoA + 0.002751 lauroyl-CoA + 0.001834 myristoyl-CoA + 0.17423 palmitoyl-CoA + 0.038514 stearoyl-CoA + 0.182483 linoleoyl-CoA + 0.078933 palmitoleoyl-CoA <=> 0.951 acyl-CoA  (mitochondrial membrane)

10. Fatty acids pool
   0.003 laurate + 0.002 myristate + 0.19 palmitate + 0.042 stearate + 0.515 oleate + 0.199 linoleate <=> 0.951 fatty acid  (endosomal membrane)

11. Fatty acids pool
   0.515 oleate + 0.19 palmitate + 0.042 stearate + 0.003 laurate + 0.002 myristate + 0.199 linoleate <=> 0.951 fatty acid  (endosome)

12. Fatty acids pool
   0.003 laurate + 0.002 myristate + 0.19 palmitate + 0.042 stearate + 0.515 oleate + 0.199 linoleate <=> 0.951 fatty acid  (lipid particle)

13. Lipids pool
   21.176 ergosterol [cytoplasm] + 0.1 ergosteryl palmitoleate [lipid particle] + 0.305 ergosteryl oleate [lipid particle] + 1.967 phosphatidyl-L-serine [endosomal membrane] + 12.51 triglyceride [lipid particle] + 3.152 fatty acid [lipid particle] + 3.6 1-phosphatidyl-1D-myo-inositol [endosomal membrane] + 0.842 cardiolipin [mitochondrial membrane] + 10.101 phosphatidylethanolamine [lipid particle] + 14.24 phosphatidylcholine [lipid particle] + 3.399 phosphatidate [lipid particle] => 1000 lipids [cytoplasm]

14. Fatty acids pool
   0.003 laurate + 0.002 myristate + 0.19 palmitate + 0.042 stearate + 0.515 oleate + 0.199 linoleate <=> 0.951 fatty acid  (mitochondria)

15. Fatty acids pool
   0.19 palmitate + 0.042 stearate + 0.003 laurate + 0.002 myristate + 0.515 oleate + 0.199 linoleate <=> 0.951 fatty acid  (mitochondrial membrane)

Boundary reactions, cytoplasm, leaves the system: biomass.

Subsystem: Model specific